35703.153 (emmamglass/ProbioticsAndWomensHealth): Fatty acid biosynthesis
Organism: Citrobacter amalonaticus
41 reactions and 33 genes.
The model file names no subsystems; reactions are grouped by the subsystem or pathway that their identifiers have in BiGG, VMH, KEGG or MetaCyc, so a group may be only a fragment of its pathway.
Identifiers like tma:TM1724 are KEGG genes, often of other species, which seem to stand in for this genome's matching genes.

reaction | equation | compartment | EC | gene rule | PMID
(3R)-3-Hydroxypalmitoyl-[acyl-carrier-protein]:NADP+ oxidoreductase | R-3-hydroxypalmitoyl-acyl-carrierprotein- + NADP + 2 H+ ⇌ 3-oxohexadecanoyl-acp + NADPH | cytosol | 1.1.1.100, 2.3.1.85, 2.3.1.86 | tma:TM1724 or caf:AL524_07260 or sof:NCTC11214_00598 or eel:EUBELI_20280 or pswu:SY83_05040 or dwd:DSCW_59070 or caf:AL524_05615 or caf:AL524_01590 or kba:A0U89_04040 or pdu:PDUR_27320 or cama:F384_05420 or vim:GWK91_00290 | -
3-oxoacyl-[acyl-carrier-protein] synthase | Myristoyl-ACP + Malonyl-acyl-carrierprotein- ⇌ CO2 + 3-oxohexadecanoyl-acp + ACP | cytosol | 2.3.1.179, 2.3.1.180, 2.3.1.41 | caf:AL524_05600 or aok:A3BBH6_12050 or pary:A4V02_06315 or caf:AL524_16875 or sof:NCTC11214_00600 or caf:AL524_01580 or caf:AL524_10480 or caf:AL524_01595 | -
3-oxo-hexanoyl-[acyl-carrier protein] synthase | Butyryl-ACP + Malonyl-acyl-carrierprotein- ⇌ ACP + CO2 + 3-Oxohexanoyl-[acp] | cytosol | 2.3.1.179, 2.3.1.180, 2.3.1.41 | caf:AL524_05600 or aok:A3BBH6_12050 or pary:A4V02_06315 or caf:AL524_16875 or sof:NCTC11214_00600 or caf:AL524_01580 or caf:AL524_10480 or caf:AL524_01595 | -
3-Hydroxyhexanoyl-[Acyl-Carrier Protein] Reductase | D-3-Hydroxyhexanoyl-[acp] + NADP ⇌ 3-Oxohexanoyl-[acp] + NADPH | cytosol | 1.1.1.100, 2.3.1.85, 2.3.1.86 | tma:TM1724 or caf:AL524_07260 or sof:NCTC11214_00598 or eel:EUBELI_20280 or pswu:SY83_05040 or dwd:DSCW_59070 or caf:AL524_05615 or caf:AL524_01590 or kba:A0U89_04040 or pdu:PDUR_27320 or cama:F384_05420 or vim:GWK91_00290 | -
3-oxo-decanoyl-[acyl-carrier protein] synthase | Octanoyl-ACP + Malonyl-acyl-carrierprotein- ⇌ CO2 + 3-oxodecanoyl-acp + ACP | cytosol | 2.3.1.179, 2.3.1.180, 2.3.1.41 | caf:AL524_05600 or aok:A3BBH6_12050 or pary:A4V02_06315 or caf:AL524_16875 or sof:NCTC11214_00600 or caf:AL524_01580 or caf:AL524_10480 or caf:AL524_01595 | -
(3R)-3-Hydroxydecanoyl-[acyl-carrier-protein]:NADP+ oxidoreductase | (R)-3-Hydroxydecanoyl-[acyl-carrier protein] + NADP ⇌ 3-oxodecanoyl-acp + NADPH + H+ | cytosol | 1.1.1.100, 2.3.1.85, 2.3.1.86 | tma:TM1724 or caf:AL524_07260 or sof:NCTC11214_00598 or eel:EUBELI_20280 or pswu:SY83_05040 or dwd:DSCW_59070 or caf:AL524_05615 or caf:AL524_01590 or kba:A0U89_04040 or pdu:PDUR_27320 or cama:F384_05420 or vim:GWK91_00290 | -
Beta-Ketoacyl-Acp Synthetase | Dodecanoyl-ACP + Malonyl-acyl-carrierprotein- ⇌ CO2 + 3-oxotetradecanoyl-acp + ACP | cytosol | 2.3.1.179, 2.3.1.180, 2.3.1.41 | caf:AL524_05600 or aok:A3BBH6_12050 or pary:A4V02_06315 or caf:AL524_16875 or sof:NCTC11214_00600 or caf:AL524_01580 or caf:AL524_10480 or caf:AL524_01595 | -
3-Oxo-Meristoyl-[Acyl-Carrier Protein] Reductase | HMA + NADP ⇌ 3-oxotetradecanoyl-acp + NADPH | cytosol | 1.1.1.100, 2.3.1.85, 2.3.1.86 | tma:TM1724 or caf:AL524_07260 or sof:NCTC11214_00598 or eel:EUBELI_20280 or pswu:SY83_05040 or dwd:DSCW_59070 or caf:AL524_05615 or caf:AL524_01590 or kba:A0U89_04040 or pdu:PDUR_27320 or cama:F384_05420 or vim:GWK91_00290 | -
3-oxo-octanoyl-[acyl-carrier protein] synthase | Hexanoyl-ACP + H+ + Malonyl-acyl-carrierprotein- ⇌ CO2 + 3-oxooctanoyl-acp + ACP | cytosol | 2.3.1.179, 2.3.1.180, 2.3.1.41 | caf:AL524_05600 or aok:A3BBH6_12050 or pary:A4V02_06315 or caf:AL524_16875 or sof:NCTC11214_00600 or caf:AL524_01580 or caf:AL524_10480 or caf:AL524_01595 | -
(3R)-3-Hydroxyoctanoyl-[acyl-carrier-protein]:NADP+ oxidoreductase | (R)-3-Hydroxyoctanoyl-[acyl-carrier protein] + NADP ⇌ 3-oxooctanoyl-acp + NADPH + H+ | cytosol | 1.1.1.100, 2.3.1.85, 2.3.1.86 | tma:TM1724 or caf:AL524_07260 or sof:NCTC11214_00598 or eel:EUBELI_20280 or pswu:SY83_05040 or dwd:DSCW_59070 or caf:AL524_05615 or caf:AL524_01590 or kba:A0U89_04040 or pdu:PDUR_27320 or cama:F384_05420 or vim:GWK91_00290 | -
Acetoacetyl-[Acyl-Carrier Protein] Synthase | Acetyl-ACP + Malonyl-acyl-carrierprotein- ⇌ CO2 + Acetoacetyl-ACP + ACP | cytosol | 2.3.1.179, 2.3.1.180, 2.3.1.41 | caf:AL524_05600 or aok:A3BBH6_12050 or pary:A4V02_06315 or caf:AL524_16875 or sof:NCTC11214_00600 or caf:AL524_01580 or caf:AL524_10480 or caf:AL524_01595 | -
(3R)-3-Hydroxybutanoyl-[acyl-carrier protein]:NADP+ oxidoreductase | (R)-3-Hydroxybutanoyl-[acyl-carrier protein] + NADP ⇌ Acetoacetyl-ACP + NADPH | cytosol | 1.1.1.100, 2.3.1.85, 2.3.1.86 | tma:TM1724 or caf:AL524_07260 or sof:NCTC11214_00598 or eel:EUBELI_20280 or pswu:SY83_05040 or dwd:DSCW_59070 or caf:AL524_05615 or caf:AL524_01590 or kba:A0U89_04040 or pdu:PDUR_27320 or cama:F384_05420 or vim:GWK91_00290 | -
3-oxo-dodecanoyl-[acyl-carrier protein] synthase | Decanoyl-ACP + Malonyl-acyl-carrierprotein- ⇌ CO2 + 3-oxododecanoyl-acp + ACP | cytosol | 2.3.1.179, 2.3.1.180, 2.3.1.41 | caf:AL524_05600 or aok:A3BBH6_12050 or pary:A4V02_06315 or caf:AL524_16875 or sof:NCTC11214_00600 or caf:AL524_01580 or caf:AL524_10480 or caf:AL524_01595 | -
3-Oxo-Dodecanoyl-[Acyl-Carrier Protein] Reductase | D-3-Hydroxydodecanoyl-[acp] + NADP ⇌ 3-oxododecanoyl-acp + NADPH | cytosol | 1.1.1.100, 2.3.1.85, 2.3.1.86 | tma:TM1724 or caf:AL524_07260 or sof:NCTC11214_00598 or eel:EUBELI_20280 or pswu:SY83_05040 or dwd:DSCW_59070 or caf:AL524_05615 or caf:AL524_01590 or kba:A0U89_04040 or pdu:PDUR_27320 or cama:F384_05420 or vim:GWK91_00290 | -
3-Oxoacyl-[Acyl-Carrier-Protein] Synthase Homolog | hexadecanoyl-acp + H+ + Malonyl-acyl-carrierprotein- ⇌ 3-Oxostearoyl-[acp] + CO2 + ACP | cytosol | 2.3.1.-, 2.3.1.179, 2.3.1.41 | caf:AL524_05600 or aok:A3BBH6_12050 or pary:A4V02_06315 or caf:AL524_16875 or sof:NCTC11214_00600 or caf:AL524_01580 or caf:AL524_10480 or caf:AL524_01595 | -
FabD | H+ + Malonyl-CoA + ACP ⇌ CoA + Malonyl-acyl-carrierprotein- | cytosol | 2.3.1.39, 2.3.1.85, 2.3.1.86 | caf:AL524_16890 | -
fatty-acyl-ACP hydrolase | H2O + Decanoyl-ACP ⇌ Decanoate + H+ + ACP | cytosol | 3.1.2.-, 3.1.2.14 | - | -
Fatty-Acid Synthase | (R)-3-Hydroxyoctanoyl-[acyl-carrier protein] ⇌ (2E)-Octenoyl-[acp] + H2O | cytosol | 2.3.1.85, 2.3.1.86, 4.2.1.58 | rgl:CS053_06415 or enc:ECL_02692 or cro:ROD_01831 | -
Trans Oct-2-Enoyl-[Acp] Reductase | NAD + Octanoyl-ACP ⇌ NADH + H+ + (2E)-Octenoyl-[acp] | cytosol | 1.3.1.9, 2.3.1.86 | caf:AL524_03345 or caf:AL524_14290 | -
Enoyl-[Acyl-Carrier-Protein] Reductase (Nadph) (N-C8:0) | NADPH + H+ + (2E)-Octenoyl-[acp] ⇌ NADP + Octanoyl-ACP | cytosol | 1.3.1.10, 1.3.1.39, 2.3.1.85 | caf:AL524_14290 | -
Fatty-Acid Synthase | D-3-Hydroxyhexanoyl-[acp] ⇌ (2E)-Hexenoyl-[acp] + H2O | cytosol | 2.3.1.85, 2.3.1.86, 4.2.1.58 | rgl:CS053_06415 or enc:ECL_02692 or cro:ROD_01831 | -
Trans Hex-2-Enoyl-[Acp]-Reductase | NAD + Hexanoyl-ACP ⇌ NADH + H+ + (2E)-Hexenoyl-[acp] | cytosol | 1.3.1.9, 2.3.1.86 | caf:AL524_03345 or caf:AL524_14290 | -
Enoyl-[Acyl-Carrier-Protein] Reductase (Nadph) (N-C6:0) | NADPH + H+ + (2E)-Hexenoyl-[acp] ⇌ NADP + Hexanoyl-ACP | cytosol | 1.3.1.10, 1.3.1.39, 2.3.1.85 | caf:AL524_14290 | -
Fatty-Acid Synthase | (R)-3-Hydroxydecanoyl-[acyl-carrier protein] ⇌ (2E)-Decenoyl-[acp] + H2O + H+ | cytosol | 2.3.1.85, 2.3.1.86, 4.2.1.58 | rgl:CS053_06415 or enc:ECL_02692 or cro:ROD_01831 | -
decenoyl-[acyl-carrier-protein] delta2-trans-delta3-cis-isomerase | (2E)-Decenoyl-[acp] ⇌ cis-3-Decenoyl-[acyl-carrier protein] | cytosol | 5.3.3.14 | enc:ECL_02692 | -
2enoyl-acp reductase (c10:0) | NAD + Decanoyl-ACP ⇌ NADH + 2 H+ + (2E)-Decenoyl-[acp] | cytosol | 1.3.1.9, 2.3.1.86 | caf:AL524_03345 or caf:AL524_14290 | -
Enoyl-[Acyl-Carrier-Protein] Reductase (Nadph) (N-C10:0) | NADPH + 2 H+ + (2E)-Decenoyl-[acp] ⇌ NADP + Decanoyl-ACP | cytosol | 1.3.1.10, 2.3.1.85 | caf:AL524_14290 | -
Crotonoyl-[Acyl-Carrier-Protein] Hydratase | (R)-3-Hydroxybutanoyl-[acyl-carrier protein] ⇌ But-2-enoyl-[acyl-carrier protein] + H2O | cytosol | 4.2.1.58 | rgl:CS053_06415 or enc:ECL_02692 or cro:ROD_01831 | -
2enoyl-acp reductase (c4:0) | NAD + Butyryl-ACP ⇌ NADH + 2 H+ + But-2-enoyl-[acyl-carrier protein] | cytosol | 1.3.1.9, 2.3.1.86 | caf:AL524_03345 or caf:AL524_14290 | -
Enoyl-[Acyl-Carrier-Protein] Reductase (Nadph) (N-C4:0) | NADPH + 2 H+ + But-2-enoyl-[acyl-carrier protein] ⇌ NADP + Butyryl-ACP | cytosol | 1.3.1.10 | caf:AL524_14290 | -
Fatty-Acid Synthase | D-3-Hydroxydodecanoyl-[acp] ⇌ (2E)-Dodecenoyl-[acp] + H2O | cytosol | 2.3.1.85, 2.3.1.86, 4.2.1.58 | rgl:CS053_06415 or enc:ECL_02692 or cro:ROD_01831 | -
Trans Dodec-2-Enoyl-[Acp] Reductase | NAD + Dodecanoyl-ACP ⇌ NADH + 2 H+ + (2E)-Dodecenoyl-[acp] | cytosol | 1.3.1.9, 2.3.1.86 | caf:AL524_03345 or caf:AL524_14290 | -
Enoyl-[Acyl-Carrier-Protein] Reductase (Nadph) (N-C12:0) | NADPH + 2 H+ + (2E)-Dodecenoyl-[acp] ⇌ NADP + Dodecanoyl-ACP | cytosol | 1.3.1.10, 1.3.1.39, 2.3.1.85 | caf:AL524_14290 | -
Fatty-Acid Synthase | HMA ⇌ (2E)-Tetradecenoyl-[acp] + H2O | cytosol | 2.3.1.85, 2.3.1.86, 4.2.1.59 | rgl:CS053_06415 or enc:ECL_02692 or cro:ROD_01831 | -
C-acyltransferase(decarboxylating, oxoacyl- and enoyl-reducing) | NAD + Myristoyl-ACP ⇌ NADH + 2 H+ + (2E)-Tetradecenoyl-[acp] | cytosol | 1.3.1.9, 2.3.1.86 | caf:AL524_03345 or caf:AL524_14290 | -
C-acyltransferase(decarboxylating, oxoacyl- and enoyl-reducing and | NADP + Myristoyl-ACP ⇌ NADPH + 2 H+ + (2E)-Tetradecenoyl-[acp] | cytosol | 1.3.1.10, 2.3.1.85 | caf:AL524_14290 | -
Fatty-Acid Synthase | 2 H+ + R-3-hydroxypalmitoyl-acyl-carrierprotein- ⇌ (2E)-Hexadecenoyl-[acp] + H2O | cytosol | 2.3.1.85, 2.3.1.86, 4.2.1.61 | rgl:CS053_06415 or enc:ECL_02692 or cro:ROD_01831 | -
2enoyl-acp reductase (c16:0) | NAD + hexadecanoyl-acp ⇌ NADH + H+ + (2E)-Hexadecenoyl-[acp] | cytosol | 1.3.1.9, 2.3.1.86 | caf:AL524_03345 or caf:AL524_14290 | -
Hexadecanoyl-[Acyl-Carrier Protein:Malonyl-Coa | NADPH + H+ + (2E)-Hexadecenoyl-[acp] ⇌ NADP + hexadecanoyl-acp | cytosol | 1.3.1.10, 2.3.1.85 | caf:AL524_14290 | -
ACCOACr | ATP + Acetyl-CoA + H2CO3 → ADP + Phosphate + H+ + Malonyl-CoA | cytosol | 6.4.1.2 | caf:AL524_00545 or caf:AL524_10535 or caf:AL524_00540 or caf:AL524_21540 | -
Acyl-Coenzyme A Ligase | Palmitate + ATP + CoA → PPi + AMP + H+ + Palmitoyl-CoA | cytosol | 6.2.1.3 | rrs:RoseRS_2094 or cir:C2U53_24080 or bgm:CAL15_20670 | -